fatty acid beta-oxidation I in an organism or community that the file does not name
Subsystem of 2_Group2_ENRICHMENT (AuReMe/MeneVal), a genome-scale metabolic model of an organism or community that the file does not name. It holds 8 reactions and 14 genes.
The model file names no subsystems; reactions are grouped by the subsystem or pathway that their identifiers have in BiGG, VMH, KEGG or MetaCyc, so a group may be only a fragment of its pathway.

1. 2,3,4-saturated fatty acyl-CoA synthetase
   CoA + a 2,3,4-saturated fatty acid + ATP → diphosphate + AMP + a 2,3,4-saturated fatty acyl CoA  (cytosol)
   Genes: (c2209) or (c3109)

2. Putative acyl-coa dehydrogenase
   an oxidized electron-transfer flavoprotein + H+ + a 2,3,4-saturated fatty acyl CoA → a reduced electron-transfer flavoprotein + a (2E)-2-enoyl-CoA  (cytosol)
   Genes: (c5275) or (c2090) or (c0371) or (c2464)

3. Acetylene-allene isomerase
   a (3Z)-alk-3-enoyl-CoA ⇌ a (2E)-2-enoyl-CoA  (cytosol)
   Genes: (c2886) or (c4793)

4. Putative crotonase
   H2O + a (2E)-2-enoyl-CoA → a 2,3,4-saturated (3S)-3-hydroxyacyl-CoA  (cytosol)
   Genes: (c2886) or (c4793) or (c5301) or (c5023)

5. (S)-3-hydroxyacyl-CoA:NAD+ oxidoreductase
   NAD+ + a 2,3,4-saturated (3S)-3-hydroxyacyl-CoA → a 2,3,4-saturated 3-oxoacyl-CoA + NADH + H+  (cytosol)
   Genes: (c2886) or (c4793) or (c2467)

6. Probable 3-ketoacyl-CoA thiolase
   a 2,3,4-saturated 3-oxoacyl-CoA + CoA → acetyl-CoA + a 2,3,4-saturated fatty acyl CoA  (cytosol)
   Genes: (c4792) or (c2887) or (c2767)

7. 3-hydroxybutyryl-CoA epimerase
   a 2,3,4-saturated (3R)-3-hydroxyacyl-CoA ⇌ a 2,3,4-saturated (3S)-3-hydroxyacyl-CoA  (cytosol)
   Genes: (c2886) or (c4793)

8. acyl CoA dehydrogenase
   H+ + a long-chain 2,3,4-saturated fatty acyl CoA + an oxidized electron-transfer flavoprotein → a long-chain (2E)-2-enoyl-CoA + a reduced electron-transfer flavoprotein  (cytosol)
   Genes: c0371